# Oxidative phosphorylation - Chlamydia trachomatis Ia/SotonIa3
KEGG pathway ctrj00190
Organism: Chlamydia trachomatis Ia/SotonIa3 (Prokaryotes > Bacteria > Chlamydiota > Chlamydia)
Genes are placed on KEGG's reference pathway by orthology. The organism may not use every step.
Class: Metabolism > Energy metabolism

[Reactions]
  Succinate + Quinone => Fumarate + Hydroquinone. Quinone + Succinate <=> Hydroquinone + Fumarate (R02164, EC 1.3.5.1). Catalysed by succinate dehydrogenase flavoprotein subunit: SOTONIA3_00628; succinate dehydrogenase iron-sulfur subunit: SOTONIA3_00627; succinate dehydrogenase cytochrome b subunit: SOTONIA3_00629.

[Other genes on the map]
  SOTONIA3_00014: cytochrome bd-II oxidase subunit 1 [K00425; EC 7.1.1.7]
  SOTONIA3_00015: cytochrome bd-II oxidase subunit 2 [K00426; EC 7.1.1.7]
  SOTONIA3_00319: V-type ATP synthase subunit A [K02117; EC 7.1.2.2, 7.2.2.1]
  SOTONIA3_00318: V-type ATP synthase subunit B [K02118]
  SOTONIA3_00317: V-type ATP synthase subunit D [K02120]
  SOTONIA3_00321: V-type ATP synthase subunit E [K02121]
  SOTONIA3_00316: V-type ATP synthase subunit I [K02123]
  SOTONIA3_00315: V-type ATP synthase subunit K [K02124]
  SOTONIA3_00828: inorganic pyrophosphatase [K01507; EC 3.6.1.1]
